Galactose metabolism in Bifidobacterium animalis subsp lactis BS 01
Subsystem of AGORA2 Bifidobacterium animalis subsp lactis BS 01, a genome-scale metabolic model of Bifidobacterium animalis subsp lactis BS 01, version 2.01. It holds 10 reactions and 21 genes.

1. 2-dehydro-3-deoxy-6-phosphogalactonate aldolase, EC 4.1.2.21
   2-Dehydro-3-deoxy-D-galactonate 6-phosphate ⇌ Glyceraldehyde 3-phosphate + Pyruvate  (cytosol)
   Genes: FEM_RS02700
   MetaNetX MNXR55208

2. Tagatose-bisphosphate aldolase, EC 4.1.2.40
   D-Tagatose 1,6-biphosphate ⇌ Dihydroxyacetone phosphate + Glyceraldehyde 3-phosphate  (cytosol)
   MetaNetX MNXR51075

3. galactose-6-phosphate isomerase, EC 5.3.1.26
   6-Phospho-D-galactose ⇌ D-Tagatose 6-phosphate  (cytosol)
   Genes: FEM_RS00545 or WP_004219339.1
   MetaNetX MNXR55526

4. 3-Ketolactose galactohydrolase
   3-Ketolactose + H2O ⇌ 3-Keto-beta-D-galactose + beta D-glucose  (cytosol)
   Genes: FEM_RS01545 or FEM_RS00470 or WP_004219316.1 or WP_004268776.1 or FEM_RS07710 or FEM_RS07725 or WP_004268361.1 or FEM_RS02620 or FEM_RS02585 or WP_004268767.1 or WP_004268781.1

5. b-galactosidase, EC 3.2.1.23
   H2O + Lactose → D-Galactose + D-glucose  (cytosol)
   Genes: (FEM_RS00470 or FEM_RS01545 or WP_004268781.1 or WP_004268767.1 or FEM_RS02620 or WP_004268361.1 or FEM_RS02585 or FEM_RS07725 or FEM_RS07710 or WP_004268776.1 or WP_004219316.1) or (FEM_RS01545 or FEM_RS00470 or WP_004219316.1 or WP_004268776.1 or FEM_RS07710 or FEM_RS07725 or FEM_RS02585 or FEM_RS02620 or WP_004268361.1 or WP_004268781.1 or WP_004268767.1)
   MetaNetX MNXR93705

6. Galactokinase, EC 2.7.1.6
   ATP + D-Galactose → ADP + D-galactopyranose 1-phosphate + H+  (cytosol)
   Genes: WP_004218283.1 or FEM_RS06915
   MetaNetX MNXR32659

7. Galactose-1-Phosphate Uridylyltransferase, EC 2.7.7.10, 2.7.7.64
   D-galactopyranose 1-phosphate + H+ + UTP ⇌ Diphosphate + UDP-D-galactose(2-)  (cytosol)
   Genes: FEM_RS06920 or WP_004218284.1
   Rhea 14212; KEGG R00502; MetaNetX MNXR100014

8. UDPglucose 4-Epimerase, EC 5.1.3.2
   UDPglucose ⇌ UDP-D-galactose(2-)  (cytosol)
   Genes: FEM_RS02500
   KEGG R00291; MetaNetX MNXR105057

9. UDPglucose-Hexose-1-Phosphate Uridylyltransferase, EC 2.7.7.12
   D-galactopyranose 1-phosphate + UDPglucose ⇌ D-Glucose 1-phosphate + UDP-D-galactose(2-)  (cytosol)
   KEGG R00955; MetaNetX MNXR105090

10. UTP-Glucose-1-Phosphate Uridylyltransferase, EC 2.7.7.9
   D-Glucose 1-phosphate + H+ + UTP ⇌ Diphosphate + UDPglucose  (cytosol)
   Genes: FEM_RS04200 or WP_004217969.1
   MetaNetX MNXR69105

Genes: FEM_RS02700, FEM_RS00545, WP_004219339.1, WP_004218283.1, FEM_RS06915, FEM_RS06920, WP_004218284.1, FEM_RS04200, WP_004217969.1, FEM_RS01545, FEM_RS00470, WP_004219316.1, WP_004268776.1, FEM_RS07710, FEM_RS07725, WP_004268361.1, FEM_RS02620, FEM_RS02585, WP_004268767.1, WP_004268781.1, FEM_RS02500